Vitamin B12 metabolism in Escherichia coli KTE157
Subsystem of AGORA2 Escherichia coli KTE157, a genome-scale metabolic model of Escherichia coli KTE157, version 2.01. It holds 21 reactions and 15 genes.

reaction | equation | compartment | EC | gene rule | PMID
adenosylcobinamide-phosphate synthase | adenosyl-cobyric acid + 1-Aminopropan-2-ol + ATP → Adenosyl cobinamide + ADP + H+ + phosphate | cytosol | 6.3.1.10 | 1169394.3.1120.peg | -
Adenosyl cobinamide kinase | Adenosyl cobinamide + ATP → Adenosyl cobinamide phosphate + ADP + H+ | cytosol | 2.7.1.156 | WKC_RS14160 or (WP_001540672.1 or WKC_RS01195) | -
Adenosyl cobinamide phosphate guanyltransferase | Adenosyl cobinamide phosphate + GTP + H+ → Adenosine-GDP-cobinamide + Diphosphate | cytosol | 2.7.1.156 | 1169394.3.2069_35.peg | -
Adenosylcobalamin 5-phosphate synthase | Adenosine-GDP-cobinamide + N1-(alpha-D-ribosyl)-5,6-dimethylbenzimidazole → Adenosylcobalamin + GMP + H+ | cytosol | 3.1.3.73 | 1169394.3.2068_37.peg | -
cob(I)alamin adenosyltransferase | ATP + Cob(I)alamin + H+ ⇌ Adenosylcobalamin + triphosphate(5-) | cytosol | 2.5.1.17 | - | -
Cobinamide adenyltransferase | ATP + Cobinamide + H+ ⇌ Adenosyl cobinamide + triphosphate(5-) | cytosol | 2.5.1.17 | WKC_RS17800 | -
Adenosyl cobinamide kinase (GTP) | Adenosyl cobinamide + GTP → Adenosyl cobinamide phosphate + GDP + H+ | cytosol | 2.7.1.156 | WKC_RS14160 or (WKC_RS01195 or WP_001540672.1) | -
adenosylcobinamide-phosphate synthase | adenosyl-cobyric acid + D-1-Aminopropan-2-ol O-phosphate + ATP → Adenosyl cobinamide phosphate + ADP + H+ + phosphate | cytosol | 6.3.1.10 | 1169394.3.1120.peg | -
NADH cobIIalamin oxidoreductase | 2 Cob(I)alamin + H+ + NAD+ ⇌ 2 Cob(II)alamin + NADH | cytosol | 1.16.1.4 | WKC_RS14070 | -
precorrin-4 C11-methyltransferase | S-Adenosyl-L-methionine + cobalt-precorrin 4 → S-Adenosyl-L-homocysteine + cobalt-precorrin 5 + H+ | cytosol | 2.1.1.133 | - | -
S adenosyl L methionine precorrin 1 C methyltransferase | S-Adenosyl-L-methionine + Precorrin 1 ⇌ S-Adenosyl-L-homocysteine + dihydrosirohydrochlorin | cytosol | - | WKC_RS07280 | -
S adenosyl L methionine uroporphyrinogen III C methyltransferase | S-Adenosyl-L-methionine + Uroporphyrinogen III ⇌ S-Adenosyl-L-homocysteine + H+ + Precorrin 1 | cytosol | - | WKC_RS07280 | -
sirohydrochlorin dehydrogenase (NAD) | dihydrosirohydrochlorin + NAD+ → H+ + NADH + sirohydrochlorin | cytosol | 1.3.1.76, 2.1.1.107 | 1169394.3.3504_1_2.peg or 1169394.3.3504_1_2.peg | -
sirohydrochlorin ferrochelatase | Fe2+ + sirohydrochlorin → 3 H+ + Siroheme | cytosol | 2.1.1.107, 1.3.1.76, 4.99.1.4 | WKC_RS07280 | -
precorrin-5 C1-methyltransferase | S-Adenosyl-L-methionine + cobalt-precorrin 5 + H2O → Acetaldehyde + S-Adenosyl-L-homocysteine + cobalt-precorrin 6 + H+ | cytosol | 2.1.1.- | - | -
Oxygen Independent coproporphyrinogen-III oxidase | 2 S-Adenosyl-L-methionine + Coproporphyrinogen III → 2 CO2 + 2 5-Deoxyadenosine + 2 L-methionine + Protoporphyrinogen IX | cytosol | 1.3.99.22 | WKC_RS04700 | -
protoporphyrinogen oxidase (anaerobic) | 3 Fumarate + Protoporphyrinogen IX → Protoporphyrin + 3 Succinate | cytosol | 1.3.3.4 | WKC_RS04760 | -
cob(II)yrinic acid a,c-diamide reductase | 2 Cob(II)yrinate a,c diamide + NADH → 2 Cob(I)yrinate a,c diamide + H+ + NAD+ | cytosol | 1.16.8.1 | - | -
cob(I)yrinic acid a,c-diamide adenosyltransferase | ATP + Cob(I)yrinate a,c diamide + H+ → Adenosyl cobyrinate diamide + triphosphate(5-) | cytosol | 2.5.1.17 | 1169394.3.1284_29.peg or 1169394.3.2086_30.peg | -
L threonine kinase | ATP + L-threonine → ADP + H+ + L-Threonine O-3-phosphate | cytosol | 2.7.1.177 | - | -
alpha-ribazole 5-phosphate phosphatase | N1-(5-Phospho-alpha-D-ribosyl)-5,6-dimethylbenzimidazole + H2O → phosphate + N1-(alpha-D-ribosyl)-5,6-dimethylbenzimidazole | cytosol | 3.1.3.- | WKC_RS20750 | -

Genes: 1169394.3.2069_35.peg, 1169394.3.1120.peg, WKC_RS14160, WP_001540672.1, WKC_RS01195, 1169394.3.2068_37.peg, WKC_RS17800, WKC_RS14070, WKC_RS04700, 1169394.3.1284_29.peg, 1169394.3.2086_30.peg, WKC_RS07280, WKC_RS04760, WKC_RS20750, 1169394.3.3504_1_2.peg